Cardiolipin Biosynthesis CL(i-13:0/i-21:0/i-20:0/a-15:0) (SMP0060096, PW061043)

Organism: Homo sapiens
Category: Disease

Reactions and transport:
1. NADH + Dihydroxyacetone phosphate + Hydrogen Ion => NAD + Glycerol 3-phosphate; catalysed by Glycerol-3-phosphate dehydrogenase [NAD(+)], cytoplasmic (GPD1)
2. Isotridecanoyl-CoA + Glycerol 3-phosphate => Coenzyme A + LPA(i-13:0/0:0); catalysed by Glycerol-3-phosphate acyltransferase 1, mitochondrial (GPAM)
3. LPA(i-13:0/0:0) + Isoheneicosanoyl-CoA => Coenzyme A + PA(i-13:0/i-21:0); catalysed by 1-acyl-sn-glycerol-3-phosphate acyltransferase epsilon (AGPAT5)
4. Cytidine triphosphate + PA(i-13:0/i-21:0) => CDP-DG(i-13:0/i-21:0) + Pyrophosphate; catalysed by Phosphatidate cytidylyltransferase 2 (CDS2); EC 2.7.7.41
5. CDP-DG(i-13:0/i-21:0) + Glycerol 3-phosphate => Cytidine monophosphate + PGP(i-13:0/i-21:0); catalysed by CDP-diacylglycerol--glycerol-3-phosphate 3-phosphatidyltransferase, mitochondrial (PGS1); EC 2.7.8.5
6. PGP(i-13:0/i-21:0) + Water => PG(i-13:0/i-21:0) + Phosphate; catalysed by Phosphatidylglycerophosphatase and protein-tyrosine phosphatase 1 (PTPMT1)
7. CDP-DG(i-20:0/a-15:0) + PG(i-13:0/i-21:0) => Cytidine monophosphate + CL(i-13:0/i-21:0/i-20:0/a-15:0); catalysed by Cardiolipin synthase (CRLS1)

Linked pathways:
Glycolysis via Dihydroxyacetone phosphate

Proteins:
Phosphatidate cytidylyltransferase 2 (CDS2, O95674); Cardiolipin synthase (CRLS1, Q9UJA2); CDP-diacylglycerol--glycerol-3-phosphate 3-phosphatidyltransferase, mitochondrial (PGS1, Q32NB8); Glycerol-3-phosphate acyltransferase 1, mitochondrial (GPAM, Q9HCL2); Glycerol-3-phosphate dehydrogenase [NAD(+)], cytoplasmic (GPD1, P21695); Phosphatidylglycerophosphatase and protein-tyrosine phosphatase 1 (PTPMT1, Q8WUK0); 1-acyl-sn-glycerol-3-phosphate acyltransferase epsilon (AGPAT5, Q9NUQ2)

Metabolites:
CDP-DG(i-13:0/i-21:0); CDP-DG(i-20:0/a-15:0); CL(i-13:0/i-21:0/i-20:0/a-15:0); Coenzyme A; Cytidine monophosphate; Cytidine triphosphate; Dihydroxyacetone phosphate; Glycerol 3-phosphate; Hydrogen Ion; Isoheneicosanoyl-CoA; Isotridecanoyl-CoA; LPA(i-13:0/0:0); NAD; NADH; PA(i-13:0/i-21:0); PG(i-13:0/i-21:0); PGP(i-13:0/i-21:0); Phosphate; Pyrophosphate; Water

Summary:
Cardiolipin (CL) is an important component of the inner mitochondrial membrane where it constitutes about 20% of the total lipid composition. It is essential for the optimal function of numerous enzymes that are involved in mitochondrial energy metabolism. (Wikipedia) Cardiolipin biosynthesis occurs mainly in the mitochondria, but there also exists an alternative synthesis route for CDP-diacylglycerol that takes place in the endoplasmic reticulum. This second route may supplement this pathway. All membrane-localized enzymes are coloured dark green in the image. First, dihydroxyacetone phosphate (or glycerone phosphate) from glycolysis is used by the cytosolic enzyme glycerol-3-phosphate dehydrogenase [NAD(+)] to synthesize sn-glycerol 3-phosphate. Second, the mitochondrial outer membrane enzyme glycerol-3-phosphate acyltransferase esterifies an acyl-group to the sn-1 position of sn-glycerol 3-phosphate to form 1-acyl-sn-glycerol 3-phosphate (lysophosphatidic acid or LPA). Third, the enzyme 1-acyl-sn-glycerol-3-phosphate acyltransferase converts LPA into phosphatidic acid (PA or 1,2-diacyl-sn-glycerol 3-phosphate) by esterifying an acyl-group to the sn-2 position of the glycerol backbone. PA is then transferred to the inner mitochondrial membrane to continue cardiolipin synthesis. Fourth, magnesium-dependent phosphatidate cytidylyltransferase catalyzes the conversion of PA into CDP-diacylglycerol. Fifth, CDP-diacylglycerol--glycerol-3-phosphate 3-phosphatidyltransferase synthesizes phosphatidylglycerophosphate (PGP). Sixth, phosphatidylglycerophosphatase and protein-tyrosine phosphatase dephosphorylates PGP to form phosphatidylglycerol (PG). Last, cardiolipin synthase catalyzes the synthesis of cardiolipin by transferring a phosphatidyl group from a second CDP-diacylglycerol to PG. It requires a divalent metal cation cofactor. Newly synthesized cardiolipins undergo remodeling, a process carried out by the enzyme tafazzin. A mutated tafazzin gene disrupts this post-synthetic remodeling and causes Barth syndrome (BTHS), an X-linked human disease (PMID: 16973164). BTHS patients seem to lack acyl specificity and consequently, many potential cardiolipin species can exist (PMID: 16226238).

References:
PMID 16678169, PMID 21173190, PMID 22409430, PMID 18238778, PMID 16460752, PMID 24549054, PMID 7772607, PMID 14702039, PMID 17974005